Pathway: Mycolic acid biosynthesis - Rhodococcus sp. JS3073
KEGG pathway rhjs00074
Organism: Rhodococcus sp. JS3073 (Prokaryotes > Bacteria > Actinomycetota > Rhodococcus)
Genes are placed on KEGG's reference pathway by orthology. The organism may not use every step.
Class: Metabolism > Lipid metabolism

Mycolic acids are alpha-alkyl, beta-hydroxy long-chain fatty acids, which are essential components of the cell walls of mycobacteria and related bacteria such as Nocardia and Rhodococcus. The structures of mycolic acids are composed of a meromycolic chain and an alpha-branch. Functional groups and carbon chain lengths vary depending on the genus, species and strain levels of bacteria. Corynebacteria also synthesize mycolic acids, called corynomycolic acids, which are shorter and less modified than mycobacterial mycolic acids. In mycobacteria, the biosynthetic pathway starts with de novo synthesis and elongation of fatty acids by FAS I and FAS II, respectively. FAS II products undergo further elongation, desaturation and modification to produce meromycolic acids, while carboxylation of very-long-chain acyl-CoA further elongated by FAS I yields carboxyacyl-CoA (alpha-branch). Mycolic beta-ketoester formed by condensation of the activated meromycolic chain and the carboxylated acyl chain, upon reduction, leads to the mature mycolate, TMM (trehalose monomycolate). Mycolyltransferase (Ag85) then catalyzes the transfer of a mycolate from TMM to the cell wall arabinogalactan and to other TMMs to form mAGP and TDM (trehalose dimycolate), respectively.

## Meromycolic acid biosynthesis, initiation and elongation FAS II (KasA) (module M00885, complete in this genome)
1. Acetyl-CoA => Malonyl-CoA. ATP + Acetyl-CoA + HCO3- <=> ADP + Orthophosphate + Malonyl-CoA (R00742, EC 6.4.1.2). Catalysed by acetyl-CoA/propionyl-CoA/long-chain acyl-CoA carboxylase, biotin carboxylase, biotin carboxyl carrier protein: OYT95_05085, OYT95_18695, OYT95_23870; acetyl-CoA/propionyl-CoA carboxylase carboxyl transferase subunit: OYT95_32820.
2. Malonyl-CoA + Acyl-carrier protein => Malonyl-[acyl-carrier protein]. Malonyl-CoA + Acyl-carrier protein <=> CoA + Malonyl-[acyl-carrier protein] (R01626, EC 2.3.1.39, 2.3.1.-). Catalysed by [acyl-carrier-protein] S-malonyltransferase: OYT95_32835; fatty acid synthase, bacteria type: OYT95_31545.
3. Long-chain acyl-CoA + Malonyl-[acyl-carrier protein] => Long-chain 3-oxoacyl-[acyl-carrier protein]. Long-chain acyl-CoA + Malonyl-[acyl-carrier protein] <=> Long-chain 3-oxoacyl-[acyl-carrier protein] + CoA + CO2 (R13257, EC 2.3.1.301). Catalysed by mycobacterial beta-ketoacyl-[acyl-carrier protein] synthase III: OYT95_10585, OYT95_37940.
4. From the product of step 2: Long-chain acyl-[acyl-carrier protein] + Malonyl-[acyl-carrier protein] => Long-chain 3-oxoacyl-[acyl-carrier protein]. Long-chain acyl-[acyl-carrier protein] + Malonyl-[acyl-carrier protein] <=> Long-chain 3-oxoacyl-[acyl-carrier protein] + CO2 + Acyl-carrier protein (R13258, EC 2.3.1.293). Catalysed by meromycolic acid 3-oxoacyl-[acyl-carrier protein] synthase I: OYT95_32825.
5. Long-chain 3-oxoacyl-[acyl-carrier protein] => Long-chain (3R)-3-hydroxyacyl-[acyl-carrier protein]. Long-chain (3R)-3-hydroxyacyl-[acyl-carrier protein] + NADP+ <=> Long-chain 3-oxoacyl-[acyl-carrier protein] + NADPH + H+ (R13259, EC 1.1.1.-). Catalysed by meromycolic acid 3-oxoacyl-[acyl-carrier protein] reductase: fabG1 (OYT95_00125).
6. Long-chain (3R)-3-hydroxyacyl-[acyl-carrier protein] => Long-chain trans-2-enoyl-[acyl-carrier protein]. Long-chain (3R)-3-hydroxyacyl-[acyl-carrier protein] <=> Long-chain trans-2-enoyl-[acyl-carrier protein] + H2O (R13260, EC 4.2.1.-). Catalysed by meromycolic acid (3R)-3-hydroxyacyl-[acyl-carrier protein] dehydratase HadA: hadA (OYT95_28780); meromycolic acid (3R)-3-hydroxyacyl-[acyl-carrier protein] dehydratase HadB: hadB (OYT95_28785).
7. Long-chain trans-2-enoyl-[acyl-carrier protein] => Long-chain acyl-[acyl-carrier protein]. Long-chain acyl-[acyl-carrier protein] + NAD+ <=> Long-chain trans-2-enoyl-[acyl-carrier protein] + NADH + H+ (R13261, EC 1.3.1.118). Catalysed by meromycolic acid enoyl-[acyl-carrier protein] reductase: inhA (OYT95_00120).
8. From the product of step 2: Very-long-chain acyl-[acyl-carrier protein] + Malonyl-[acyl-carrier protein] => Very-long-chain 3-oxoacyl-[acyl-carrier protein]. Very-long-chain acyl-[acyl-carrier protein] + Malonyl-[acyl-carrier protein] <=> Very-long-chain 3-oxoacyl-[acyl-carrier protein] + CO2 + Acyl-carrier protein (R13262, EC 2.3.1.293). Catalysed by meromycolic acid 3-oxoacyl-[acyl-carrier protein] synthase I: OYT95_32825.
9. Very-long-chain 3-oxoacyl-[acyl-carrier protein] => Very-long-chain (3R)-3-hydroxyacyl-[acyl-carrier protein]. Very-long-chain (3R)-3-hydroxyacyl-[acyl-carrier protein] + NADP+ <=> Very-long-chain 3-oxoacyl-[acyl-carrier protein] + NADPH + H+ (R13263, EC 1.1.1.-). Catalysed by meromycolic acid 3-oxoacyl-[acyl-carrier protein] reductase: fabG1.
10. Very-long-chain (3R)-3-hydroxyacyl-[acyl-carrier protein] => Very-long-chain trans-2-enoyl-[acyl-carrier protein]. Very-long-chain (3R)-3-hydroxyacyl-[acyl-carrier protein] <=> Very-long-chain trans-2-enoyl-[acyl-carrier protein] + H2O (R13264, EC 4.2.1.-). Catalysed by meromycolic acid (3R)-3-hydroxyacyl-[acyl-carrier protein] dehydratase HadA: hadA; meromycolic acid (3R)-3-hydroxyacyl-[acyl-carrier protein] dehydratase HadB: hadB.
11. Very-long-chain trans-2-enoyl-[acyl-carrier protein] => Very-long-chain acyl-[acyl-carrier protein]. Very-long-chain acyl-[acyl-carrier protein] + NAD+ <=> Very-long-chain trans-2-enoyl-[acyl-carrier protein] + NADH + H+ (R13265, EC 1.3.1.118). Catalysed by meromycolic acid enoyl-[acyl-carrier protein] reductase: inhA.
12. From the product of step 2: Ultra-long-chain mono-unsaturated acyl-[acyl-carrier protein] + Malonyl-[acyl-carrier protein] => Ultra-long-chain mono-unsaturated 3-oxo-fatty acyl-[acyl-carrier protein]. Ultra-long-chain mono-unsaturated acyl-[acyl-carrier protein] + Malonyl-[acyl-carrier protein] <=> Ultra-long-chain mono-unsaturated 3-oxo-fatty acyl-[acyl-carrier protein] + CO2 + Acyl-carrier protein (R13266, EC 2.3.1.293). Catalysed by meromycolic acid 3-oxoacyl-[acyl-carrier protein] synthase I: OYT95_32825.
13. Ultra-long-chain mono-unsaturated 3-oxo-fatty acyl-[acyl-carrier protein] => Ultra-long-chain mono-unsaturated (3R)-3-hydroxyacyl-[acyl-carrier protein]. Ultra-long-chain mono-unsaturated (3R)-3-hydroxyacyl-[acyl-carrier protein] + NADP+ <=> Ultra-long-chain mono-unsaturated 3-oxo-fatty acyl-[acyl-carrier protein] + NADPH + H+ (R13267, EC 1.1.1.-). Catalysed by meromycolic acid 3-oxoacyl-[acyl-carrier protein] reductase: fabG1.
14. Ultra-long-chain mono-unsaturated (3R)-3-hydroxyacyl-[acyl-carrier protein] => Ultra-long-chain mono-unsaturated trans-2-enoyl-[acyl-carrier protein]. Ultra-long-chain mono-unsaturated (3R)-3-hydroxyacyl-[acyl-carrier protein] <=> Ultra-long-chain mono-unsaturated trans-2-enoyl-[acyl-carrier protein] + H2O (R13268, EC 4.2.1.-). Catalysed by meromycolic acid (3R)-3-hydroxyacyl-[acyl-carrier protein] dehydratase HadA: hadA; meromycolic acid (3R)-3-hydroxyacyl-[acyl-carrier protein] dehydratase HadB: hadB.
15. Ultra-long-chain mono-unsaturated trans-2-enoyl-[acyl-carrier protein] => Ultra-long-chain mono-unsaturated acyl-[acyl-carrier protein]. Ultra-long-chain mono-unsaturated acyl-[acyl-carrier protein] + NAD+ <=> Ultra-long-chain mono-unsaturated trans-2-enoyl-[acyl-carrier protein] + NADH + H+ (R13269, EC 1.3.1.118). Catalysed by meromycolic acid enoyl-[acyl-carrier protein] reductase: inhA.

## Mycolic acid biosynthesis, meromycolic acid + alpha-carboxyacyl-CoA + trehalose => TMM => TDM/mAGP/GMM (module M00887, complete in this genome)
1. Very-long-chain acyl-CoA => Very-long-chain alpha-carboxyacyl-CoA. ATP + Very-long-chain acyl-CoA + HCO3- <=> ADP + Orthophosphate + Very-long-chain alpha-carboxyacyl-CoA (R13256, EC 6.4.1.-). Catalysed by acetyl-CoA/propionyl-CoA/long-chain acyl-CoA carboxylase, biotin carboxylase, biotin carboxyl carrier protein: OYT95_05085, OYT95_18695, OYT95_23870; long-chain acyl-CoA carboxylase carboxyl transferase subunit: OYT95_16785; propionyl-CoA/long-chain acyl-CoA carboxylase carboxyl transferase subunit: OYT95_05035, OYT95_18685; acyl-CoA carboxylase epsilon subunit: OYT95_05040.
2. New starting compound: Meromycolic acid => Meromycoloyl-[acp Pks13]. ATP + Meromycolic acid + Acyl-carrier protein <=> AMP + Diphosphate + Meromycoloyl-[acp Pks13] (R13274, EC 6.2.1.-). Catalysed by fatty acyl-AMP ligase FadD32: fadD32 (OYT95_16795).
3. Meromycoloyl-[acp Pks13] + Very-long-chain alpha-carboxyacyl-CoA + alpha,alpha-Trehalose => Trehalose mycolic-beta-ketoester. Meromycoloyl-[acp] + Very-long-chain alpha-carboxyacyl-CoA + alpha,alpha-Trehalose <=> Trehalose mycolic-beta-ketoester + CoA + CO2 + Acyl-carrier protein (R13275). Catalysed by polyketide synthase 13: pks13 (OYT95_16790).
4. Trehalose mycolic-beta-ketoester => Trehalose monomycolate. Trehalose monomycolate + NADP+ <=> Trehalose mycolic-beta-ketoester + NADPH + H+ (R13276). Catalysed by mycolic acid reductase: cmrA (OYT95_31695).
5. Trehalose monomycolate => Trehalose dimycolate. 2 Trehalose monomycolate <=> alpha,alpha-Trehalose + Trehalose dimycolate (R13277, EC 2.3.1.122). Catalysed by diacylglycerol O-acyltransferase / trehalose O-mycolyltransferase / mycolyltransferase Ag85: OYT95_11825, OYT95_16820, OYT95_16825, OYT95_27655.
6. From the product of step 4: Trehalose monomycolate => mAGP. Trehalose monomycolate + AGP <=> alpha,alpha-Trehalose + mAGP (R13278, EC 2.3.1.-). Catalysed by diacylglycerol O-acyltransferase / trehalose O-mycolyltransferase / mycolyltransferase Ag85: OYT95_11825, OYT95_16820, OYT95_16825, OYT95_27655.
7. From the product of step 4: Trehalose monomycolate + D-Glucose => Glucose monomycolate. Trehalose monomycolate + D-Glucose <=> alpha,alpha-Trehalose + Glucose monomycolate (R13280, EC 2.3.1.-). Catalysed by diacylglycerol O-acyltransferase / trehalose O-mycolyltransferase / mycolyltransferase Ag85: OYT95_11825, OYT95_16820, OYT95_16825, OYT95_27655.

## Meromycolic acid biosynthesis, initiation and elongation FAS II (KasA and KasB) (module M00886, partly present)
1. Acetyl-CoA => Malonyl-CoA. Reaction R00742 (OYT95_05085, OYT95_18695, OYT95_23870, OYT95_32820), as in step 1 of module M00885.
2. Malonyl-CoA + Acyl-carrier protein => Malonyl-[acyl-carrier protein]. Reaction R01626 (OYT95_32835, OYT95_31545), as in step 2 of module M00885.
3. Long-chain acyl-CoA + Malonyl-[acyl-carrier protein] => Long-chain 3-oxoacyl-[acyl-carrier protein]. Reaction R13257 (OYT95_10585, OYT95_37940), as in step 3 of module M00885.
4. From the product of step 2: Long-chain acyl-[acyl-carrier protein] + Malonyl-[acyl-carrier protein] => Long-chain 3-oxoacyl-[acyl-carrier protein]. Reaction R13258 (OYT95_32825), as in step 4 of module M00885.
5. Long-chain 3-oxoacyl-[acyl-carrier protein] => Long-chain (3R)-3-hydroxyacyl-[acyl-carrier protein]. Reaction R13259 (fabG1), as in step 5 of module M00885.
6. Long-chain (3R)-3-hydroxyacyl-[acyl-carrier protein] => Long-chain trans-2-enoyl-[acyl-carrier protein]. Reaction R13260 (hadA, hadB), as in step 6 of module M00885.
7. Long-chain trans-2-enoyl-[acyl-carrier protein] => Long-chain acyl-[acyl-carrier protein]. Reaction R13261 (inhA), as in step 7 of module M00885.
8. From the product of step 2: Very-long-chain acyl-[acyl-carrier protein] + Malonyl-[acyl-carrier protein] => Very-long-chain 3-oxoacyl-[acyl-carrier protein]. Reaction R13262 (OYT95_32825), as in step 8 of module M00885.
9. Very-long-chain 3-oxoacyl-[acyl-carrier protein] => Very-long-chain (3R)-3-hydroxyacyl-[acyl-carrier protein]. Reaction R13263 (fabG1), as in step 9 of module M00885.
10. Very-long-chain (3R)-3-hydroxyacyl-[acyl-carrier protein] => Very-long-chain trans-2-enoyl-[acyl-carrier protein]. Reaction R13264 (hadA, hadB), as in step 10 of module M00885.
11. Very-long-chain trans-2-enoyl-[acyl-carrier protein] => Very-long-chain acyl-[acyl-carrier protein]. Reaction R13265 (inhA), as in step 11 of module M00885.
12. From the product of step 2: Ultra-long-chain mono-unsaturated acyl-[acyl-carrier protein] + Malonyl-[acyl-carrier protein] => Ultra-long-chain mono-unsaturated 3-oxo-fatty acyl-[acyl-carrier protein]. Reaction R13266 (OYT95_32825), as in step 12 of module M00885.
13. Ultra-long-chain mono-unsaturated 3-oxo-fatty acyl-[acyl-carrier protein] => Ultra-long-chain mono-unsaturated (3R)-3-hydroxyacyl-[acyl-carrier protein]. Reaction R13267 (fabG1), as in step 13 of module M00885.
14. Ultra-long-chain mono-unsaturated (3R)-3-hydroxyacyl-[acyl-carrier protein] => Ultra-long-chain mono-unsaturated trans-2-enoyl-[acyl-carrier protein]. Reaction R13268 (hadA, hadB), as in step 14 of module M00885.
15. Ultra-long-chain mono-unsaturated trans-2-enoyl-[acyl-carrier protein] => Ultra-long-chain mono-unsaturated acyl-[acyl-carrier protein]. Reaction R13269 (inhA), as in step 15 of module M00885.
16. From the product of step 2: Ultra-long-chain di-unsaturated acyl-[acyl-carrier protein] + Malonyl-[acyl-carrier protein] => Ultra-long-chain di-unsaturated 3-oxo-fatty acyl-[acyl-carrier protein]. Reaction R13270. No gene is listed for this step.
17. Ultra-long-chain di-unsaturated 3-oxo-fatty acyl-[acyl-carrier protein] => Ultra-long-chain di-unsaturated (3R)-3-hydroxyacyl-[acyl-carrier protein]. Ultra-long-chain di-unsaturated (3R)-3-hydroxyacyl-[acyl-carrier protein] + NADP+ <=> Ultra-long-chain di-unsaturated 3-oxo-fatty acyl-[acyl-carrier protein] + NADPH + H+ (R13271, EC 1.1.1.-). Catalysed by meromycolic acid 3-oxoacyl-[acyl-carrier protein] reductase: fabG1.
18. Ultra-long-chain di-unsaturated (3R)-3-hydroxyacyl-[acyl-carrier protein] => Ultra-long-chain di-unsaturated trans-2-enoyl-[acyl-carrier protein]. Ultra-long-chain di-unsaturated (3R)-3-hydroxyacyl-[acyl-carrier protein] <=> Ultra-long-chain di-unsaturated trans-2-enoyl-[acyl-carrier protein] + H2O (R13272, EC 4.2.1.-). Catalysed by meromycolic acid (3R)-3-hydroxyacyl-[acyl-carrier protein] dehydratase HadB: hadB.
19. Ultra-long-chain di-unsaturated trans-2-enoyl-[acyl-carrier protein] => Ultra-long-chain di-unsaturated acyl-[acyl-carrier protein]. Ultra-long-chain di-unsaturated acyl-[acyl-carrier protein] + NAD+ <=> Ultra-long-chain di-unsaturated trans-2-enoyl-[acyl-carrier protein] + NADH + H+ (R13273, EC 1.3.1.118). Catalysed by meromycolic acid enoyl-[acyl-carrier protein] reductase: inhA.

## Further reactions
- Apo-[acyl-carrier protein] => Acyl-carrier protein. CoA + Apo-[acyl-carrier protein] <=> Adenosine 3',5'-bisphosphate + Acyl-carrier protein (R01625, EC 2.7.8.7). Catalysed by holo-[acyl-carrier protein] synthase: acpS (OYT95_07890), OYT95_31550; enterobactin synthetase component D / holo-[acyl-carrier protein] synthase: OYT95_03305.

## Other genes on the map
- OYT95_07330: acyl-[acyl-carrier protein] desaturase [K03921; EC 1.14.19.2, 1.14.19.11, 1.14.19.26]
- OYT95_12310: acyl-[acyl-carrier protein] desaturase [K03921; EC 1.14.19.2, 1.14.19.11, 1.14.19.26]
- OYT95_27390: acyl-[acyl-carrier protein] desaturase [K03921; EC 1.14.19.2, 1.14.19.11, 1.14.19.26]

## Compounds on the reference map, across all species
Acetyl-CoA; D-Glucose; Malonyl-CoA; Acyl-carrier protein; alpha,alpha-Trehalose; Malonyl-[acyl-carrier protein]; Long-chain acyl-CoA; Apo-[acyl-carrier protein]; Long-chain acyl-[acyl-carrier protein]; Very-long-chain acyl-CoA; Glucose monomycolate; Very-long-chain alpha-carboxyacyl-CoA; Long-chain 3-oxoacyl-[acyl-carrier protein]; Long-chain (3R)-3-hydroxyacyl-[acyl-carrier protein]; Long-chain trans-2-enoyl-[acyl-carrier protein]; Very-long-chain acyl-[acyl-carrier protein]; Very-long-chain 3-oxoacyl-[acyl-carrier protein]; Very-long-chain (3R)-3-hydroxyacyl-[acyl-carrier protein]; Very-long-chain trans-2-enoyl-[acyl-carrier protein]; Ultra-long-chain mono-unsaturated acyl-[acyl-carrier protein]; Ultra-long-chain mono-unsaturated 3-oxo-fatty acyl-[acyl-carrier protein]; Ultra-long-chain mono-unsaturated (3R)-3-hydroxyacyl-[acyl-carrier protein]; Ultra-long-chain mono-unsaturated trans-2-enoyl-[acyl-carrier protein]; Ultra-long-chain di-unsaturated acyl-[acyl-carrier protein]; Ultra-long-chain di-unsaturated 3-oxo-fatty acyl-[acyl-carrier protein]; Ultra-long-chain di-unsaturated (3R)-3-hydroxyacyl-[acyl-carrier protein]; Ultra-long-chain di-unsaturated trans-2-enoyl-[acyl-carrier protein]; Meromycolic acid; Meromycoloyl-[acp Pks13]; Trehalose mycolic-beta-ketoester; Trehalose monomycolate; Trehalose dimycolate; Mycolic acid; mAGP

## Modules complete in this genome
- Mycolic acid biosynthesis, meromycolic acid + alpha-carboxyacyl-CoA + trehalose => TMM => TDM/mAGP/GMM (M00887)
- Meromycolic acid biosynthesis, initiation and elongation FAS II (KasA) (M00885)

## Related pathways
- Fatty acid biosynthesis; Starch and sucrose metabolism; Arabinogalactan biosynthesis - Mycobacterium
